# Nitrogen cycle - Rhodococcus pseudokoreensis
KEGG pathway rpsk01310
Organism: Rhodococcus pseudokoreensis (Prokaryotes > Bacteria > Actinomycetota > Rhodococcus)
The steps and any description are KEGG's general ones. This genome's genes are matched to them by orthology.
Class: Pathway map

Dissimilatory nitrate reduction, nitrate => ammonia (module M00530, complete in this genome)
Step 1: Nitrate => Nitrite. Nitrite + Acceptor + H2O <=> Nitrate + Reduced acceptor (R00798, EC 1.7.99.-). Catalysed by nitrate reductase / nitrite oxidoreductase, alpha subunit: JWS13_00360, JWS13_00765; nitrate reductase / nitrite oxidoreductase, beta subunit: narH (JWS13_00365), narH (JWS13_00770); nitrate reductase gamma subunit: narI (JWS13_00375). Alternatively: Nitrate + Hydroquinone <=> Nitrite + Quinone + H2O (R09497, EC 1.7.5.1). Catalysed by nitrate reductase / nitrite oxidoreductase, alpha subunit: JWS13_00360, JWS13_00765; nitrate reductase / nitrite oxidoreductase, beta subunit: narH; nitrate reductase gamma subunit: narI.
Step 2: Nitrite => Ammonia. Ammonia + 3 NAD+ + 2 H2O <=> Nitrite + 3 NADH + 3 H+ (R00787, EC 1.7.1.15, 1.7.1.4). Catalysed by nitrite reductase (NADH) large subunit: nirB (JWS13_09325); nitrite reductase (NADH) small subunit: nirD (JWS13_09320); nitrite reductase [NAD(P)H] small subunit: JWS13_41900; nitrite reductase [NAD(P)H] large subunit: JWS13_41905.

Modules complete in this genome
  Dissimilatory nitrate reduction, nitrate => ammonia (M00530)
